Glycerophospholipid metabolism in an organism or community that the file does not name (part 1 of 2)
Subsystem of 1A01 (sirno/niche_expansion_data), a genome-scale metabolic model of an organism or community that the file does not name. It holds 216 reactions and 28 genes.
The model file names no subsystems; reactions are grouped by the subsystem or pathway that their identifiers have in BiGG, VMH, KEGG or MetaCyc, so a group may be only a fragment of its pathway.

reaction | equation | compartment | EC | gene rule | PMID
ACPPAT120: Acyl-(acyl carrier protein):phosphate acyltransferase (C12:0) | Dodecanoyl-ACP (n-C12:0ACP) + H+ + Phosphate → Acyl carrier protein + Dodecanoly-phosphate (n-C12:0) | cytosol | - | SEED_fig_666_1450_peg_2539 or SEED_fig_666_1450_peg_2543 or (SEED_fig_666_1450_peg_2539 and SEED_fig_666_1450_peg_2543) | -
APG3PAT120: Acyl-phosphate:glycerol-3-phosphate acyltransferase (C12:0) | Dodecanoly-phosphate (n-C12:0) + Glycerol 3-phosphate → 1-dodecanoyl-sn-glycerol 3-phosphate + H+ + Phosphate | cytosol | - | SEED_fig_666_1450_peg_1562 | -
AGPAT120: 1-tetradecanoyl-sn-glycerol 3-phosphate O-acyltransferase (n-C12:0) | 1-dodecanoyl-sn-glycerol 3-phosphate + Dodecanoyl-ACP (n-C12:0ACP) → Acyl carrier protein + 1,2-didodecanoyl-sn-glycerol 3-phosphate | cytosol | 2.3.1.51 | SEED_fig_666_1450_peg_223 or SEED_fig_666_1450_peg_4145 | -
DASYN120: CDP-diacylglycerol synthetase (n-C12:0) | CTP + H+ + 1,2-didodecanoyl-sn-glycerol 3-phosphate → CDP-1,2-didodecanoylglycerol + Diphosphate | cytosol | 2.7.7.41 | SEED_fig_666_1450_peg_2291 | -
PGSA120: Phosphatidylglycerol synthase (n-C12:0) | CDP-1,2-didodecanoylglycerol + Glycerol 3-phosphate → CMP + H+ + Phosphatidylglycerophosphate (didodecanoyl, n-C12:0) | cytosol | 2.7.8.5 | SEED_fig_666_1450_peg_2751 | -
PGPP120: Phosphatidylglycerol phosphate phosphatase (n-C14:0) | H2O + Phosphatidylglycerophosphate (didodecanoyl, n-C12:0) → Phosphatidylglycerol (didodecanoyl, n-C12:0) + Phosphate | cytosol | 3.1.3.27 | SEED_fig_666_1450_peg_1581 or SEED_fig_666_1450_peg_2235 or SEED_fig_666_1450_peg_614 | -
PSSA120: Phosphatidylserine syntase (n-C12:0) | CDP-1,2-didodecanoylglycerol + L-Serine → CMP + H+ + Phosphatidylserine (didodecanoyl, n-C12:0) | cytosol | 2.7.8.8 | SEED_fig_666_1450_peg_1 | -
PSD120: Phosphatidylserine decarboxylase (n-C12:0) | H+ + Phosphatidylserine (didodecanoyl, n-C12:0) → CO2 + Phosphatidylethanolamine (didodecanoyl, n-C12:0) | cytosol | 4.1.1.65 | SEED_fig_666_1450_peg_1130 | -
PAPA120: Phosphatidate phosphatase (n-C12:0) | H2O + 1,2-didodecanoyl-sn-glycerol 3-phosphate → 1,2-Diacyl-sn-glycerol (didodecanoyl, n-C12:0) + Phosphate | cytosol | - | SEED_fig_666_1450_peg_1581 or SEED_fig_666_1450_peg_614 | -
DAGK120: Diacylglycerol kinase (n-C12:0) | 1,2-Diacyl-sn-glycerol (didodecanoyl, n-C12:0) + ATP → ADP + H+ + 1,2-didodecanoyl-sn-glycerol 3-phosphate | cytosol | - | SEED_fig_666_1450_peg_1581 or SEED_fig_666_1450_peg_1888 | -
APH120: Acylphosphatase (C12:0) | Dodecanoly-phosphate (n-C12:0) + H2O → Dodecanoate (n-C12:0) + 2 H+ + Phosphate | cytosol | - | SEED_fig_666_1450_peg_1349 | -
2AGPEAT120: 2-acyl-glycerophospho-ethanolamine acyltransferase (n-C12:0) | 2-Acyl-sn-glycero-3-phosphoethanolamine (n-C12:0) + ATP + Dodecanoate (n-C12:0) → AMP + Phosphatidylethanolamine (didodecanoyl, n-C12:0) + Diphosphate | cytosol | - | SEED_fig_666_1450_peg_4272 | -
2AGPGAT120: 2-acyl-glycerophospho-glycerol acyltransferase (n-C12:0) | 2-Acyl-sn-glycero-3-phosphoglycerol (n-C12:0) + ATP + Dodecanoate (n-C12:0) → AMP + Phosphatidylglycerol (didodecanoyl, n-C12:0) + Diphosphate | cytosol | - | SEED_fig_666_1450_peg_4272 | -
ACPPAT140: Acyl-(acyl carrier protein):phosphate acyltransferase (C14:0) | H+ + Myristoyl-ACP (n-C14:0ACP) + Phosphate → Acyl carrier protein + Tetradecanoyl-phosphate (n-C14:0) | cytosol | - | SEED_fig_666_1450_peg_2539 or SEED_fig_666_1450_peg_2543 or (SEED_fig_666_1450_peg_2539 and SEED_fig_666_1450_peg_2543) | -
APG3PAT140: Acyl-phosphate:glycerol-3-phosphate acyltransferase (C14:0) | Glycerol 3-phosphate + Tetradecanoyl-phosphate (n-C14:0) → 1-tetradecanoyl-sn-glycerol 3-phosphate + H+ + Phosphate | cytosol | - | SEED_fig_666_1450_peg_1562 | -
AGPAT140: 1-tetradecanoyl-sn-glycerol 3-phosphate O-acyltransferase (n-C14:0) | 1-tetradecanoyl-sn-glycerol 3-phosphate + Myristoyl-ACP (n-C14:0ACP) → Acyl carrier protein + 1,2-ditetradecanoyl-sn-glycerol 3-phosphate | cytosol | 2.3.1.51 | SEED_fig_666_1450_peg_223 or SEED_fig_666_1450_peg_4145 | -
DASYN140: CDP-diacylglycerol synthetase (n-C14:0) | CTP + H+ + 1,2-ditetradecanoyl-sn-glycerol 3-phosphate → CDP-1,2-ditetradecanoylglycerol + Diphosphate | cytosol | 2.7.7.41 | SEED_fig_666_1450_peg_2291 | -
PGSA140: Phosphatidylglycerol synthase (n-C14:0) | CDP-1,2-ditetradecanoylglycerol + Glycerol 3-phosphate → CMP + H+ + Phosphatidylglycerophosphate (ditetradecanoyl, n-C14:0) | cytosol | - | SEED_fig_666_1450_peg_2751 | -
PGPP140: Phosphatidylglycerol phosphate phosphatase (n-C14:0) | H2O + Phosphatidylglycerophosphate (ditetradecanoyl, n-C14:0) → Phosphatidylglycerol (ditetradecanoyl, n-C14:0) + Phosphate | cytosol | - | SEED_fig_666_1450_peg_1581 or SEED_fig_666_1450_peg_2235 or SEED_fig_666_1450_peg_614 | -
PSSA140: Phosphatidylserine syntase (n-C14:0) | CDP-1,2-ditetradecanoylglycerol + L-Serine → CMP + H+ + Phosphatidylserine (ditetradecanoyl, n-C14:0) | cytosol | - | SEED_fig_666_1450_peg_1 | -
PSD140: Phosphatidylserine decarboxylase (n-C14:0) | H+ + Phosphatidylserine (ditetradecanoyl, n-C14:0) → CO2 + Phosphatidylethanolamine (ditetradecanoyl, n-C14:0) | cytosol | - | SEED_fig_666_1450_peg_1130 | -
PAPA140: Phosphatidate phosphatase (n-C14:0) | H2O + 1,2-ditetradecanoyl-sn-glycerol 3-phosphate → 1,2-Diacyl-sn-glycerol (ditetradecanoyl, n-C14:0) + Phosphate | cytosol | - | SEED_fig_666_1450_peg_1581 or SEED_fig_666_1450_peg_614 | -
DAGK140: Diacylglycerol kinase (n-C14:0) | 1,2-Diacyl-sn-glycerol (ditetradecanoyl, n-C14:0) + ATP → ADP + H+ + 1,2-ditetradecanoyl-sn-glycerol 3-phosphate | cytosol | - | SEED_fig_666_1450_peg_1581 or SEED_fig_666_1450_peg_1888 | -
APH140: Acylphosphatase (C14:0) | H2O + Tetradecanoyl-phosphate (n-C14:0) → 2 H+ + Phosphate + Tetradecanoate (n-C14:0) | cytosol | - | SEED_fig_666_1450_peg_1349 | -
2AGPEAT140: 2-acyl-glycerophospho-ethanolamine acyltransferase (n-C14:0) | 2-Acyl-sn-glycero-3-phosphoethanolamine (n-C14:0) + ATP + Tetradecanoate (n-C14:0) → AMP + Phosphatidylethanolamine (ditetradecanoyl, n-C14:0) + Diphosphate | cytosol | - | SEED_fig_666_1450_peg_4272 | -
2AGPGAT140: 2-acyl-glycerophospho-glycerol acyltransferase (n-C14:0) | 2-Acyl-sn-glycero-3-phosphoglycerol (n-C14:0) + ATP + Tetradecanoate (n-C14:0) → AMP + Phosphatidylglycerol (ditetradecanoyl, n-C14:0) + Diphosphate | cytosol | - | SEED_fig_666_1450_peg_4272 | -
ACPPAT141: Acyl-(acyl carrier protein):phosphate acyltransferase (C14:1) | H+ + Phosphate + Cis-tetradec-7-enoyl-[acyl-carrier protein] (n-C14:1) → Acyl carrier protein + Tetradecanoyl-phosphate (n-C14:1) | cytosol | - | SEED_fig_666_1450_peg_2539 or SEED_fig_666_1450_peg_2543 or (SEED_fig_666_1450_peg_2539 and SEED_fig_666_1450_peg_2543) | -
APG3PAT141: Acyl-phosphate:glycerol-3-phosphate acyltransferase (C14:1) | Glycerol 3-phosphate + Tetradecanoyl-phosphate (n-C14:1) → 1-tetradec-7-enoyl-sn-glycerol 3-phosphate + H+ + Phosphate | cytosol | - | SEED_fig_666_1450_peg_1562 | -
AGPAT141: 1-tetradec-7-enoyl-sn-glycerol 3-phosphate O-acyltransferase (n-C14:1) | 1-tetradec-7-enoyl-sn-glycerol 3-phosphate + Cis-tetradec-7-enoyl-[acyl-carrier protein] (n-C14:1) → Acyl carrier protein + 1,2-ditetradec-7-enoyl-sn-glycerol 3-phosphate | cytosol | 2.3.1.51 | SEED_fig_666_1450_peg_223 or SEED_fig_666_1450_peg_4145 | -
DASYN141: CDP-diacylglycerol synthetase (n-C14:1) | CTP + H+ + 1,2-ditetradec-7-enoyl-sn-glycerol 3-phosphate → CDP-1,2-ditetradec-7-enoylglycerol + Diphosphate | cytosol | 2.7.7.41 | SEED_fig_666_1450_peg_2291 | -
PGSA141: Phosphatidylglycerol synthase (n-C14:1) | CDP-1,2-ditetradec-7-enoylglycerol + Glycerol 3-phosphate → CMP + H+ + Phosphatidylglycerophosphate (ditetradec-7-enoyl, n-C14:1) | cytosol | - | SEED_fig_666_1450_peg_2751 | -
PGPP141: Phosphatidylglycerol phosphate phosphatase (n-C14:1) | H2O + Phosphatidylglycerophosphate (ditetradec-7-enoyl, n-C14:1) → Phosphatidylglycerol (ditetradec-7-enoyl, n-C14:1) + Phosphate | cytosol | - | SEED_fig_666_1450_peg_1581 or SEED_fig_666_1450_peg_2235 or SEED_fig_666_1450_peg_614 | -
PSSA141: Phosphatidylserine syntase (n-C14:1) | CDP-1,2-ditetradec-7-enoylglycerol + L-Serine → CMP + H+ + Phosphatidylserine (ditetradec-7-enoyl, n-C14:1) | cytosol | - | SEED_fig_666_1450_peg_1 | -
PSD141: Phosphatidylserine decarboxylase (n-C14:1) | H+ + Phosphatidylserine (ditetradec-7-enoyl, n-C14:1) → CO2 + Phosphatidylethanolamine (ditetradec-7-enoyl, n-C14:1) | cytosol | - | SEED_fig_666_1450_peg_1130 | -
PAPA141: Phosphatidate phosphatase (n-C14:1) | H2O + 1,2-ditetradec-7-enoyl-sn-glycerol 3-phosphate → 1,2-Diacyl-sn-glycerol (ditetradec-7-enoyl, n-C14:1) + Phosphate | cytosol | - | SEED_fig_666_1450_peg_1581 or SEED_fig_666_1450_peg_614 | -
DAGK141: Diacylglycerol kinase (n-C14:1) | 1,2-Diacyl-sn-glycerol (ditetradec-7-enoyl, n-C14:1) + ATP → ADP + H+ + 1,2-ditetradec-7-enoyl-sn-glycerol 3-phosphate | cytosol | - | SEED_fig_666_1450_peg_1581 or SEED_fig_666_1450_peg_1888 | -
APH141: Acylphosphatase (C14:1) | H2O + Tetradecanoyl-phosphate (n-C14:1) → 2 H+ + Phosphate + Tetradecenoate (n-C14:1) | cytosol | - | SEED_fig_666_1450_peg_1349 | -
2AGPEAT141: 2-acyl-glycerophospho-ethanolamine acyltransferase (n-C14:1) | 2-Acyl-sn-glycero-3-phosphoethanolamine (n-C14:1) + ATP + Tetradecenoate (n-C14:1) → AMP + Phosphatidylethanolamine (ditetradec-7-enoyl, n-C14:1) + Diphosphate | cytosol | - | SEED_fig_666_1450_peg_4272 | -
2AGPGAT141: 2-acyl-glycerophospho-glycerol acyltransferase (n-C14:1) | 2-Acyl-sn-glycero-3-phosphoglycerol (n-C14:1) + ATP + Tetradecenoate (n-C14:1) → AMP + Phosphatidylglycerol (ditetradec-7-enoyl, n-C14:1) + Diphosphate | cytosol | - | SEED_fig_666_1450_peg_4272 | -
ACPPAT160: Acyl-(acyl carrier protein):phosphate acyltransferase (C16:0) | H+ + Palmitoyl-ACP (n-C16:0ACP) + Phosphate → Acyl carrier protein + Hexadecanoyl-phosphate (n-C16:0) | cytosol | - | SEED_fig_666_1450_peg_2539 or SEED_fig_666_1450_peg_2543 or (SEED_fig_666_1450_peg_2539 and SEED_fig_666_1450_peg_2543) | -
APG3PAT160: Acyl-phosphate:glycerol-3-phosphate acyltransferase (C16:0) | Glycerol 3-phosphate + Hexadecanoyl-phosphate (n-C16:0) → 1-hexadecanoyl-sn-glycerol 3-phosphate + H+ + Phosphate | cytosol | - | SEED_fig_666_1450_peg_1562 | -
AGPAT160: 1-hexadecanoyl-sn-glycerol 3-phosphate O-acyltransferase (n-C16:0) | 1-hexadecanoyl-sn-glycerol 3-phosphate + Palmitoyl-ACP (n-C16:0ACP) → Acyl carrier protein + 1,2-dihexadecanoyl-sn-glycerol 3-phosphate | cytosol | 2.3.1.51 | SEED_fig_666_1450_peg_223 or SEED_fig_666_1450_peg_4145 | -
DASYN160: CDP-diacylglycerol synthetase (n-C16:0) | CTP + H+ + 1,2-dihexadecanoyl-sn-glycerol 3-phosphate → CDP-1,2-dihexadecanoylglycerol + Diphosphate | cytosol | 2.7.7.41 | SEED_fig_666_1450_peg_2291 | -
PGSA160: Phosphatidylglycerol synthase (n-C16:0) | CDP-1,2-dihexadecanoylglycerol + Glycerol 3-phosphate → CMP + H+ + Phosphatidylglycerophosphate (dihexadecanoyl, n-C16:0) | cytosol | 2.7.8.5 | SEED_fig_666_1450_peg_2751 | -
PGPP160: Phosphatidylglycerol phosphate phosphatase (n-C16:0) | H2O + Phosphatidylglycerophosphate (dihexadecanoyl, n-C16:0) → Phosphatidylglycerol (dihexadecanoyl, n-C16:0) + Phosphate | cytosol | 3.1.3.27 | SEED_fig_666_1450_peg_1581 or SEED_fig_666_1450_peg_2235 or SEED_fig_666_1450_peg_614 | -
PSSA160: Phosphatidylserine syntase (n-C16:0) | CDP-1,2-dihexadecanoylglycerol + L-Serine → CMP + H+ + Phosphatidylserine (dihexadecanoyl, n-C16:0) | cytosol | 2.7.8.8 | SEED_fig_666_1450_peg_1 | -
PSD160: Phosphatidylserine decarboxylase (n-C16:0) | H+ + Phosphatidylserine (dihexadecanoyl, n-C16:0) → CO2 + Phosphatidylethanolamine (dihexadecanoyl, n-C16:0) | cytosol | 4.1.1.65 | SEED_fig_666_1450_peg_1130 | -
PAPA160: Phosphatidate phosphatase (n-C16:0) | H2O + 1,2-dihexadecanoyl-sn-glycerol 3-phosphate → 1,2-Diacyl-sn-glycerol (dihexadecanoyl, n-C16:0) + Phosphate | cytosol | 3.1.3.4 | SEED_fig_666_1450_peg_1581 or SEED_fig_666_1450_peg_614 | -
DAGK160: Diacylglycerol kinase (n-C16:0) | 1,2-Diacyl-sn-glycerol (dihexadecanoyl, n-C16:0) + ATP → ADP + H+ + 1,2-dihexadecanoyl-sn-glycerol 3-phosphate | cytosol | 2.7.1.107 | SEED_fig_666_1450_peg_1581 or SEED_fig_666_1450_peg_1888 | -
APH160: Acylphosphatase (C16:0) | H2O + Hexadecanoyl-phosphate (n-C16:0) → 2 H+ + Hexadecanoate (n-C16:0) + Phosphate | cytosol | - | SEED_fig_666_1450_peg_1349 | -
2AGPEAT160: 2-acyl-glycerophospho-ethanolamine acyltransferase (n-C16:0) | 2-Acyl-sn-glycero-3-phosphoethanolamine (n-C16:0) + ATP + Hexadecanoate (n-C16:0) → AMP + Phosphatidylethanolamine (dihexadecanoyl, n-C16:0) + Diphosphate | cytosol | 2.3.1.40 | SEED_fig_666_1450_peg_4272 | -
2AGPGAT160: 2-acyl-glycerophospho-glycerol acyltransferase (n-C16:0) | 2-Acyl-sn-glycero-3-phosphoglycerol (n-C16:0) + ATP + Hexadecanoate (n-C16:0) → AMP + Phosphatidylglycerol (dihexadecanoyl, n-C16:0) + Diphosphate | cytosol | - | SEED_fig_666_1450_peg_4272 | -
ACPPAT161: Acyl-(acyl carrier protein):phosphate acyltransferase (C16:1) | H+ + Cis-hexadec-9-enoyl-[acyl-carrier protein] (n-C16:1) + Phosphate → Acyl carrier protein + Hexadecanoyl-phosphate (n-C16:1) | cytosol | - | SEED_fig_666_1450_peg_2539 or SEED_fig_666_1450_peg_2543 or (SEED_fig_666_1450_peg_2539 and SEED_fig_666_1450_peg_2543) | -
APG3PAT161: Acyl-phosphate:glycerol-3-phosphate acyltransferase (C16:1) | Glycerol 3-phosphate + Hexadecanoyl-phosphate (n-C16:1) → 1-hexadec-9-enoyl-sn-glycerol 3-phosphate + H+ + Phosphate | cytosol | - | SEED_fig_666_1450_peg_1562 | -
AGPAT161: 1-hexadec-7-enoyl-sn-glycerol 3-phosphate O-acyltransferase (n-C16:1) | 1-hexadec-9-enoyl-sn-glycerol 3-phosphate + Cis-hexadec-9-enoyl-[acyl-carrier protein] (n-C16:1) → Acyl carrier protein + 1,2-dihexadec-9-enoyl-sn-glycerol 3-phosphate | cytosol | 2.3.1.51 | SEED_fig_666_1450_peg_223 or SEED_fig_666_1450_peg_4145 | -
DASYN161: CDP-diacylglycerol synthetase (n-C16:1) | CTP + H+ + 1,2-dihexadec-9-enoyl-sn-glycerol 3-phosphate → CDP-1,2-dihexadec-9-enoylglycerol + Diphosphate | cytosol | 2.7.7.41 | SEED_fig_666_1450_peg_2291 | -
PGSA161: Phosphatidylglycerol synthase (n-C16:1) | CDP-1,2-dihexadec-9-enoylglycerol + Glycerol 3-phosphate → CMP + H+ + Phosphatidylglycerophosphate (dihexadec-9-enoyl, n-C16:1) | cytosol | 2.7.8.5 | SEED_fig_666_1450_peg_2751 | -
PGPP161: Phosphatidylglycerol phosphate phosphatase (n-C16:1) | H2O + Phosphatidylglycerophosphate (dihexadec-9-enoyl, n-C16:1) → Phosphatidylglycerol (dihexadec-9-enoyl, n-C16:1) + Phosphate | cytosol | 3.1.3.27 | SEED_fig_666_1450_peg_1581 or SEED_fig_666_1450_peg_2235 or SEED_fig_666_1450_peg_614 | -
PSSA161: Phosphatidylserine syntase (n-C16:1) | CDP-1,2-dihexadec-9-enoylglycerol + L-Serine → CMP + H+ + Phosphatidylserine (dihexadec-9-enoyl, n-C16:1) | cytosol | 2.7.8.8 | SEED_fig_666_1450_peg_1 | -
PSD161: Phosphatidylserine decarboxylase (n-C16:1) | H+ + Phosphatidylserine (dihexadec-9-enoyl, n-C16:1) → CO2 + Phosphatidylethanolamine (dihexadec-9enoyl, n-C16:1) | cytosol | 4.1.1.65 | SEED_fig_666_1450_peg_1130 | -
PAPA161: Phosphatidate phosphatase (n-C16:1) | H2O + 1,2-dihexadec-9-enoyl-sn-glycerol 3-phosphate → 1,2-Diacyl-sn-glycerol (dihexadec-9-enoyl, n-C16:1) + Phosphate | cytosol | - | SEED_fig_666_1450_peg_1581 or SEED_fig_666_1450_peg_614 | -
DAGK161: Diacylglycerol kinase (n-C16:1) | 1,2-Diacyl-sn-glycerol (dihexadec-9-enoyl, n-C16:1) + ATP → ADP + H+ + 1,2-dihexadec-9-enoyl-sn-glycerol 3-phosphate | cytosol | - | SEED_fig_666_1450_peg_1581 or SEED_fig_666_1450_peg_1888 | -
APH161: Acylphosphatase (C16:1) | H2O + Hexadecanoyl-phosphate (n-C16:1) → 2 H+ + Hexadecenoate (n-C16:1) + Phosphate | cytosol | - | SEED_fig_666_1450_peg_1349 | -
2AGPEAT161: 2-acyl-glycerophospho-ethanolamine acyltransferase (n-C16:1) | 2-Acyl-sn-glycero-3-phosphoethanolamine (n-C16:1) + ATP + Hexadecenoate (n-C16:1) → AMP + Phosphatidylethanolamine (dihexadec-9enoyl, n-C16:1) + Diphosphate | cytosol | - | SEED_fig_666_1450_peg_4272 | -
2AGPGAT161: 2-acyl-glycerophospho-glycerol acyltransferase (n-C16:1) | 2-Acyl-sn-glycero-3-phosphoglycerol (n-C16:1) + ATP + Hexadecenoate (n-C16:1) → AMP + Phosphatidylglycerol (dihexadec-9-enoyl, n-C16:1) + Diphosphate | cytosol | - | SEED_fig_666_1450_peg_4272 | -
ACPPAT180: Acyl-(acyl carrier protein):phosphate acyltransferase (C18:0) | H+ + Octadecanoyl-ACP (n-C18:0ACP) + Phosphate → Acyl carrier protein + Octadecanoyl-phosphate (n-C18:0) | cytosol | - | SEED_fig_666_1450_peg_2539 or SEED_fig_666_1450_peg_2543 or (SEED_fig_666_1450_peg_2539 and SEED_fig_666_1450_peg_2543) | -
APG3PAT180: Acyl-phosphate:glycerol-3-phosphate acyltransferase (C18:0) | Glycerol 3-phosphate + Octadecanoyl-phosphate (n-C18:0) → 1-octadecanoyl-sn-glycerol 3-phosphate + H+ + Phosphate | cytosol | - | SEED_fig_666_1450_peg_1562 | -
AGPAT180: 1-octadecanoyl-sn-glycerol 3-phosphate O-acyltransferase (n-C18:0) | 1-octadecanoyl-sn-glycerol 3-phosphate + Octadecanoyl-ACP (n-C18:0ACP) → Acyl carrier protein + 1,2-dioctadecanoyl-sn-glycerol 3-phosphate | cytosol | 2.3.1.51 | SEED_fig_666_1450_peg_223 or SEED_fig_666_1450_peg_4145 | -
DASYN180: CDP-diacylglycerol synthetase (n-C18:0) | CTP + H+ + 1,2-dioctadecanoyl-sn-glycerol 3-phosphate → CDP-1,2-dioctadecanoylglycerol + Diphosphate | cytosol | 2.7.7.41 | SEED_fig_666_1450_peg_2291 | -
PGSA180: Phosphatidylglycerol synthase (n-C18:0) | CDP-1,2-dioctadecanoylglycerol + Glycerol 3-phosphate → CMP + H+ + Phosphatidylglycerophosphate (dioctadecanoyl, n-C18:0) | cytosol | 2.7.8.5 | SEED_fig_666_1450_peg_2751 | -
PGPP180: Phosphatidylglycerol phosphate phosphatase (n-C18:0) | H2O + Phosphatidylglycerophosphate (dioctadecanoyl, n-C18:0) → Phosphatidylglycerol (dioctadecanoyl, n-C18:0) + Phosphate | cytosol | 3.1.3.27 | SEED_fig_666_1450_peg_1581 or SEED_fig_666_1450_peg_2235 or SEED_fig_666_1450_peg_614 | -
PSSA180: Phosphatidylserine syntase (n-C18:0) | CDP-1,2-dioctadecanoylglycerol + L-Serine → CMP + H+ + Phosphatidylserine (dioctadecanoyl, n-C18:0) | cytosol | 2.7.8.8 | SEED_fig_666_1450_peg_1 | -
PSD180: Phosphatidylserine decarboxylase (n-C18:0) | H+ + Phosphatidylserine (dioctadecanoyl, n-C18:0) → CO2 + Phosphatidylethanolamine (dioctadecanoyl, n-C18:0) | cytosol | 4.1.1.65 | SEED_fig_666_1450_peg_1130 | -
PAPA180: Phosphatidate phosphatase (n-C18:0) | H2O + 1,2-dioctadecanoyl-sn-glycerol 3-phosphate → 1,2-Diacyl-sn-glycerol (dioctadecanoyl, n-C18:0) + Phosphate | cytosol | - | SEED_fig_666_1450_peg_1581 or SEED_fig_666_1450_peg_614 | -
DAGK180: Diacylglycerol kinase (n-C18:0) | 1,2-Diacyl-sn-glycerol (dioctadecanoyl, n-C18:0) + ATP → ADP + H+ + 1,2-dioctadecanoyl-sn-glycerol 3-phosphate | cytosol | - | SEED_fig_666_1450_peg_1581 or SEED_fig_666_1450_peg_1888 | -
APH180: Acylphosphatase (C18:0) | H2O + Octadecanoyl-phosphate (n-C18:0) → 2 H+ + Octadecanoate (n-C18:0) + Phosphate | cytosol | - | SEED_fig_666_1450_peg_1349 | -
2AGPEAT180: 2-acyl-glycerophospho-ethanolamine acyltransferase (n-C18:0) | 2-Acyl-sn-glycero-3-phosphoethanolamine (n-C18:0) + ATP + Octadecanoate (n-C18:0) → AMP + Phosphatidylethanolamine (dioctadecanoyl, n-C18:0) + Diphosphate | cytosol | 2.3.1.40 | SEED_fig_666_1450_peg_4272 | -
2AGPGAT180: 2-acyl-glycerophospho-glycerol acyltransferase (n-C18:0) | 2-Acyl-sn-glycero-3-phosphoglycerol (n-C18:0) + ATP + Octadecanoate (n-C18:0) → AMP + Phosphatidylglycerol (dioctadecanoyl, n-C18:0) + Diphosphate | cytosol | - | SEED_fig_666_1450_peg_4272 | -
ACPPAT181: Acyl-(acyl carrier protein):phosphate acyltransferase (C18:1) | H+ + Cis-octadec-11-enoyl-[acyl-carrier protein] (n-C18:1) + Phosphate → Acyl carrier protein + Octadecanoyl-phosphate (n-C18:1) | cytosol | - | SEED_fig_666_1450_peg_2539 or SEED_fig_666_1450_peg_2543 or (SEED_fig_666_1450_peg_2539 and SEED_fig_666_1450_peg_2543) | -
APG3PAT181: Acyl-phosphate:glycerol-3-phosphate acyltransferase (C18:1) | Glycerol 3-phosphate + Octadecanoyl-phosphate (n-C18:1) → 1-octadec-11-enoyl-sn-glycerol 3-phosphate + H+ + Phosphate | cytosol | - | SEED_fig_666_1450_peg_1562 | -
AGPAT181: 1-octadec-7-enoyl-sn-glycerol 3-phosphate O-acyltransferase (n-C18:1) | 1-octadec-11-enoyl-sn-glycerol 3-phosphate + Cis-octadec-11-enoyl-[acyl-carrier protein] (n-C18:1) → Acyl carrier protein + 1,2-dioctadec-11-enoyl-sn-glycerol 3-phosphate | cytosol | 2.3.1.51 | SEED_fig_666_1450_peg_223 or SEED_fig_666_1450_peg_4145 | -
DASYN181: CDP-diacylglycerol synthetase (n-C18:1) | CTP + H+ + 1,2-dioctadec-11-enoyl-sn-glycerol 3-phosphate → CDP-1,2-dioctadec-11-enoylglycerol + Diphosphate | cytosol | 2.7.7.41 | SEED_fig_666_1450_peg_2291 | -
PGSA181: Phosphatidylglycerol synthase (n-C18:1) | CDP-1,2-dioctadec-11-enoylglycerol + Glycerol 3-phosphate → CMP + H+ + Phosphatidylglycerophosphate (dioctadec-11-enoyl, n-C18:1) | cytosol | 2.7.8.5 | SEED_fig_666_1450_peg_2751 | -
PGPP181: Phosphatidylglycerol phosphate phosphatase (n-C18:1) | H2O + Phosphatidylglycerophosphate (dioctadec-11-enoyl, n-C18:1) → Phosphatidylglycerol (dioctadec-11-enoyl, n-C18:1) + Phosphate | cytosol | 3.1.3.27 | SEED_fig_666_1450_peg_1581 or SEED_fig_666_1450_peg_2235 or SEED_fig_666_1450_peg_614 | -
PSSA181: Phosphatidylserine syntase (n-C18:1) | CDP-1,2-dioctadec-11-enoylglycerol + L-Serine → CMP + H+ + Phosphatidylserine (dioctadec-11-enoyl, n-C18:1) | cytosol | 2.7.8.8 | SEED_fig_666_1450_peg_1 | -
PSD181: Phosphatidylserine decarboxylase (n-C18:1) | H+ + Phosphatidylserine (dioctadec-11-enoyl, n-C18:1) → CO2 + Phosphatidylethanolamine (dioctadec-11-enoyl, n-C18:1) | cytosol | 4.1.1.65 | SEED_fig_666_1450_peg_1130 | -
PAPA181: Phosphatidate phosphatase (n-C18:1) | H2O + 1,2-dioctadec-11-enoyl-sn-glycerol 3-phosphate → 1,2-Diacyl-sn-glycerol (dioctadec-11-enoyl, n-C18:1) + Phosphate | cytosol | - | SEED_fig_666_1450_peg_1581 or SEED_fig_666_1450_peg_614 | -
DAGK181: Diacylglycerol kinase (n-C18:1) | 1,2-Diacyl-sn-glycerol (dioctadec-11-enoyl, n-C18:1) + ATP → ADP + H+ + 1,2-dioctadec-11-enoyl-sn-glycerol 3-phosphate | cytosol | - | SEED_fig_666_1450_peg_1581 or SEED_fig_666_1450_peg_1888 | -
APH181: Acylphosphatase (C18:1) | H2O + Octadecanoyl-phosphate (n-C18:1) → 2 H+ + Octadecenoate (n-C18:1) + Phosphate | cytosol | - | SEED_fig_666_1450_peg_1349 | -
2AGPEAT181: 2-acyl-glycerophospho-ethanolamine acyltransferase (n-C18:1) | 2-Acyl-sn-glycero-3-phosphoethanolamine (n-C18:1) + ATP + Octadecenoate (n-C18:1) → AMP + Phosphatidylethanolamine (dioctadec-11-enoyl, n-C18:1) + Diphosphate | cytosol | - | SEED_fig_666_1450_peg_4272 | -
2AGPGAT181: 2-acyl-glycerophospho-glycerol acyltransferase (n-C18:1) | 2-Acyl-sn-glycero-3-phosphoglycerol (n-C18:1) + ATP + Octadecenoate (n-C18:1) → AMP + Phosphatidylglycerol (dioctadec-11-enoyl, n-C18:1) + Diphosphate | cytosol | - | SEED_fig_666_1450_peg_4272 | -
GPDDA1: Glycerophosphodiester phosphodiesterase (Glycerophosphocholine) | Sn-Glycero-3-phosphocholine + H2O → Choline + Glycerol 3-phosphate + H+ | cytosol | 3.1.4.46 | SEED_fig_666_1450_peg_2703 or SEED_fig_666_1450_peg_4685 or SEED_fig_666_1450_peg_4941 or SEED_fig_666_1450_peg_590 | -
G3PAT120: Glycerol-3-phosphate acyltransferase (C12:0) | Dodecanoyl-ACP (n-C12:0ACP) + Glycerol 3-phosphate → 1-dodecanoyl-sn-glycerol 3-phosphate + Acyl carrier protein | cytosol | 2.3.1.15 | SEED_fig_666_1450_peg_1887 or SEED_fig_666_1450_peg_2543 or (SEED_fig_666_1450_peg_1887 and SEED_fig_666_1450_peg_2543) | -
G3PAT140: Glycerol-3-phosphate acyltransferase (C14:0) | Glycerol 3-phosphate + Myristoyl-ACP (n-C14:0ACP) → 1-tetradecanoyl-sn-glycerol 3-phosphate + Acyl carrier protein | cytosol | 2.3.1.15 | SEED_fig_666_1450_peg_1887 or SEED_fig_666_1450_peg_2543 or (SEED_fig_666_1450_peg_1887 and SEED_fig_666_1450_peg_2543) | -
G3PAT141: Glycerol-3-phosphate acyltransferase (C14:1) | Glycerol 3-phosphate + Cis-tetradec-7-enoyl-[acyl-carrier protein] (n-C14:1) → 1-tetradec-7-enoyl-sn-glycerol 3-phosphate + Acyl carrier protein | cytosol | 2.3.1.15 | SEED_fig_666_1450_peg_1887 or SEED_fig_666_1450_peg_2543 or (SEED_fig_666_1450_peg_1887 and SEED_fig_666_1450_peg_2543) | -
G3PAT160: Glycerol-3-phosphate acyltransferase (C16:0) | Glycerol 3-phosphate + Palmitoyl-ACP (n-C16:0ACP) → 1-hexadecanoyl-sn-glycerol 3-phosphate + Acyl carrier protein | cytosol | 2.3.1.15 | SEED_fig_666_1450_peg_1887 or SEED_fig_666_1450_peg_2543 or (SEED_fig_666_1450_peg_1887 and SEED_fig_666_1450_peg_2543) | -
G3PAT161: Glycerol-3-phosphate acyltransferase (C16:1) | Glycerol 3-phosphate + Cis-hexadec-9-enoyl-[acyl-carrier protein] (n-C16:1) → 1-hexadec-9-enoyl-sn-glycerol 3-phosphate + Acyl carrier protein | cytosol | 2.3.1.15 | SEED_fig_666_1450_peg_1887 or SEED_fig_666_1450_peg_2543 or (SEED_fig_666_1450_peg_1887 and SEED_fig_666_1450_peg_2543) | -
G3PAT180: Glycerol-3-phosphate acyltransferase (C18:0) | Glycerol 3-phosphate + Octadecanoyl-ACP (n-C18:0ACP) → 1-octadecanoyl-sn-glycerol 3-phosphate + Acyl carrier protein | cytosol | 2.3.1.15 | SEED_fig_666_1450_peg_1887 or SEED_fig_666_1450_peg_2543 or (SEED_fig_666_1450_peg_1887 and SEED_fig_666_1450_peg_2543) | -
G3PAT181: Glycerol-3-phosphate acyltransferase (C18:1) | Glycerol 3-phosphate + Cis-octadec-11-enoyl-[acyl-carrier protein] (n-C18:1) → 1-octadec-11-enoyl-sn-glycerol 3-phosphate + Acyl carrier protein | cytosol | 2.3.1.15 | SEED_fig_666_1450_peg_1887 or SEED_fig_666_1450_peg_2543 or (SEED_fig_666_1450_peg_1887 and SEED_fig_666_1450_peg_2543) | -
G3PD1: Glycerol-3-phosphate dehydrogenase (NAD) | Glycerol 3-phosphate + NAD+ ⇌ Dihydroxyacetone phosphate + H+ + NADH | cytosol | 1.1.1.94 | SEED_fig_666_1450_peg_3863 | -
G3PD2_1: Glycerol-3-phosphate dehydrogenase (NADP) | Dihydroxyacetone phosphate + H+ + NADPH → Glycerol 3-phosphate + NADP+ | cytosol | 1.1.1.94 | SEED_fig_666_1450_peg_1086 | -
GPDDA1pp: Glycerophosphodiester phosphodiesterase (Glycerophosphocholine) | Sn-Glycero-3-phosphocholine + H2O → Choline + Glycerol 3-phosphate + H+ | periplasm | 3.1.4.46 | SEED_fig_666_1450_peg_590 | -
GPDDA3: Glycerophosphodiester phosphodiesterase (Glycerophosphoserine) | Glycerophosphoserine + H2O → Glycerol 3-phosphate + H+ + L-Serine | cytosol | 3.1.4.46 | SEED_fig_666_1450_peg_2703 or SEED_fig_666_1450_peg_4685 or SEED_fig_666_1450_peg_4941 or SEED_fig_666_1450_peg_590 | -
GPDDA3pp: Glycerophosphodiester phosphodiesterase (Glycerophosphoserine) | Glycerophosphoserine + H2O → Glycerol 3-phosphate + H+ + L-Serine | periplasm | 3.1.4.46 | SEED_fig_666_1450_peg_590 | -
GPDDA5: Glycerophosphodiester phosphodiesterase (Glycerophosphoinositol) | Sn-Glycero-3-phospho-1-inositol + H2O → Glycerol 3-phosphate + H+ + Myo-Inositol | cytosol | 3.1.4.44 | SEED_fig_666_1450_peg_2703 or SEED_fig_666_1450_peg_4685 or SEED_fig_666_1450_peg_4941 or SEED_fig_666_1450_peg_590 | -
GPDDA5pp: Glycerophosphodiester phosphodiesterase (Glycerophosphoinositol) | Sn-Glycero-3-phospho-1-inositol + H2O → Glycerol 3-phosphate + H+ + Myo-Inositol | periplasm | 3.1.4.44 | SEED_fig_666_1450_peg_590 | -
LPLIPAL2A120: Lysophospholipase L2 (2-acylglycerophosphotidate, n-C12:0) | 2-dodecanoyl-sn-glycerol 3-phosphate + H2O → Dodecanoate (n-C12:0) + Glycerol 3-phosphate + 2 H+ | cytosol | 3.1.1.5 | SEED_fig_666_1450_peg_1962 | -
LPLIPAL2A140: Lysophospholipase L2 (2-acylglycerophosphotidate, n-C14:0) | 2-tetradecanoyl-sn-glycerol 3-phosphate + H2O → Glycerol 3-phosphate + 2 H+ + Tetradecanoate (n-C14:0) | cytosol | 3.1.1.5 | SEED_fig_666_1450_peg_1962 | -
LPLIPAL2A141: Lysophospholipase L2 (2-acylglycerophosphotidate, n-C14:1) | 2-tetradec-7-enoyl-sn-glycerol 3-phosphate + H2O → Glycerol 3-phosphate + 2 H+ + Tetradecenoate (n-C14:1) | cytosol | 3.1.1.5 | SEED_fig_666_1450_peg_1962 | -